Threonine and Lysine Metabolism in Sutterella parvirubra YIT 11816
Subsystem of EMBL GEMs Sutterella parvirubra YIT 11816, a genome-scale metabolic model of Sutterella parvirubra YIT 11816. It holds 10 reactions and 7 genes.
The model file names no subsystems; reactions are grouped by the subsystem or pathway that their identifiers have in BiGG, VMH, KEGG or MetaCyc, so a group may be only a fragment of its pathway.

1. Aspartate-semialdehyde dehydrogenase, EC 1.2.1.11
   L-Aspartate 4-semialdehyde + Nicotinamide adenine dinucleotide phosphate + Phosphate ⇌ 4-Phospho-L-aspartate + H+ + Nicotinamide adenine dinucleotide phosphate - reduced  (cytosol)

2. Aspartate kinase, EC 2.7.2.4
   L-Aspartate + ATP ⇌ 4-Phospho-L-aspartate + ADP  (cytosol)

3. Homoserine kinase, EC 2.7.1.39
   ATP + L-Homoserine → ADP + H+ + O-Phospho-L-homoserine  (cytosol)

4. Threonine synthase, EC 4.2.3.1
   H2O + O-Phospho-L-homoserine → Phosphate + L-Threonine  (cytosol)
   Genes: WP_008541252.1 or WP_008542612.1

5. Succinyl-diaminopimelate desuccinylase, EC 3.5.1.18
   H2O + N-Succinyl-LL-2,6-diaminoheptanedioate → LL-2,6-Diaminoheptanedioate + Succinate  (cytosol)
   Genes: WP_008540347.1 or WP_008543329.1

6. Diaminopimelate epimerase, EC 5.1.1.7
   LL-2,6-Diaminoheptanedioate ⇌ Meso-2,6-Diaminoheptanedioate  (cytosol)
   Genes: WP_040765433.1

7. Diaminopimelate decarboxylase, EC 4.1.1.20
   Meso-2,6-Diaminoheptanedioate + H+ → CO2 + L-Lysine  (cytosol)
   Genes: WP_008540458.1

8. Lysine decarboxylase, EC 4.1.1.18
   H+ + L-Lysine → 1,5-Diaminopentane + CO2  (cytosol)
   Genes: WP_008540857.1

9. Succinyldiaminopimelate transaminase, EC 2.6.1.17
   2-Oxoglutarate + N-Succinyl-LL-2,6-diaminoheptanedioate ⇌ L-Glutamate + N-Succinyl-2-L-amino-6-oxoheptanedioate  (cytosol)

10. Tetrahydrodipicolinate succinylase, EC 2.3.1.117
   H2O + Succinyl-CoA + 2,3,4,5-Tetrahydrodipicolinate → Coenzyme A + N-Succinyl-2-L-amino-6-oxoheptanedioate  (cytosol)